Chloroalkane and chloroalkene degradation - Bradyrhizobium sp. BWC-3-1
KEGG pathway brah00625
Organism: Bradyrhizobium sp. BWC-3-1
Projected from a reference pathway through KEGG orthologs, so not all of it need apply to this organism.
Only part of this genome's gene assignments is listed here.
Class: Metabolism > Xenobiotics biodegradation and metabolism

Reactions:
Acetylene => Ethylene. Acetylene + Reduced ferredoxin + 2 H+ + ATP + H2O <=> Ethylene + Oxidized ferredoxin + ADP + Orthophosphate (R05496, EC 1.18.6.1). Catalysed by nitrogenase molybdenum-iron protein alpha chain: nifD (RX329_38165); nitrogenase iron protein NifH: nifH (RX329_38055).
